SRR9220469.asm1 (Gibbons-Lab/2021_microbiome_course_data): Secondary transporters
Organism: an organism or community that the file does not name
6 reactions and 3 genes.
The model file names no subsystems; reactions are grouped by the subsystem or pathway that their identifiers have in BiGG, VMH, KEGG or MetaCyc, so a group may be only a fragment of its pathway.

- Cellobiose [extracellular space] + H+ [extracellular space] -> Cellobiose [cytosol] + H+ [cytosol]. CELBt2, encoded by k141_3_8.
- 2-Dehydro-3-deoxy-D-gluconate [extracellular space] + H+ [extracellular space] -> 2-Dehydro-3-deoxy-D-gluconate [cytosol] + H+ [cytosol]. 2-dehydro-3-deoxy-D-gluconate transport via proton symport, reversible, no gene assigned. Rhea 29943, 29944; MetaNetX MNXR138207.
- Beta D-Galactose [extracellular space] + H+ [extracellular space] -> Beta D-Galactose [cytosol] + H+ [cytosol]. GALt2_3, encoded by k141_3_8.
- Alpha D-glucose [extracellular space] + H+ [extracellular space] -> Alpha D-glucose [cytosol] + H+ [cytosol]. GLCAt2, encoded by k141_3_8.
- H+ [extracellular space] + D-Sorbitol [extracellular space] -> H+ [cytosol] + D-Sorbitol [cytosol]. D sorbitol transport in via proton symport, encoded by k141_15_225 or k141_3_8. MetaNetX MNXR104291.
- Uracil [extracellular space] + Xanthine [extracellular space] -> Uracil [cytosol] + Xanthine [cytosol]. XANt3, encoded by k141_19_220.